ROS detoxification in Campylobacter jejuni subsp jejuni LMG 23216
Subsystem of AGORA2 Campylobacter jejuni subsp jejuni LMG 23216, a genome-scale metabolic model of Campylobacter jejuni subsp jejuni LMG 23216, version 2.01. It holds 3 reactions and 10 genes.

1. Superoxide Dismutase, EC 1.15.1.1
   2 H+ + 2 superoxide => Hydrogen peroxide + O2  (cytosol)
   Genes: WP_002871506.1 or CJE100_RS00630
   KEGG R00275; MetaNetX MNXR104498

2. hydrogen peroxide reductase (thioredoxin), EC 1.11.1.7
   Hydrogen peroxide + Reduced thioredoxin => 2 H2O + Oxidized thioredoxin  (cytosol)
   Genes: WP_002851267.1 or WP_002870591.1 or WP_002870830.1 or WP_002853867.1 or WP_002866308.1 or CJE100_RS00520
   MetaNetX MNXR84323

3. Hydrogen-Peroxide:Hydrogen-Peroxide Oxidoreductase Ec:1.11.1.6
   2 Hydrogen peroxide => 2 H2O + O2  (cytosol)
   Genes: (CJE100_RS06160 or WP_002870621.1) or (CJE100_RS06160 or WP_002870621.1)
   MetaNetX MNXR1045